One subsystem of E_rectale_ATCC33656 (cumbof/muODE), a genome-scale metabolic model of an organism or community that the file does not name: 9 reactions and 3 genes.

reaction | equation | compartment | EC | gene rule | PMID
L-Aspartate:2-oxoglutarate aminotransferase | 2-Oxoglutarate + L-Aspartate <-> L-Glutamate + Oxaloacetate | cytosol | 2.6.1.1, 2.6.1.57, 2.6.1.27 | NC_012781_1_2262 or NC_012781_1_2662 or NC_012781_1_481 | -
L-Phenylalanine:2-oxoglutarate aminotransferase | 2-Oxoglutarate + L-Phenylalanine <-> L-Glutamate + Phenylpyruvate | cytosol | 2.6.1.1, 2.6.1.57, 2.6.1.27 | NC_012781_1_2262 or NC_012781_1_2662 or NC_012781_1_481 | -
L-Tyrosine:2-oxoglutarate aminotransferase | 2-Oxoglutarate + L-Tyrosine <-> L-Glutamate + p-hydroxyphenylpyruvate | cytosol | 2.6.1.1, 2.6.1.57, 2.6.1.27 | NC_012781_1_2262 or NC_012781_1_2662 or NC_012781_1_481 | -
L-Cysteine:2-oxoglutarate aminotransferase | 2-Oxoglutarate + L-Cysteine <-> L-Glutamate + Mercaptopyruvate | cytosol | 2.6.1.1, 2.6.1.57, 2.6.1.27 | NC_012781_1_2262 or NC_012781_1_2662 or NC_012781_1_481 | -
L-Cysteate:2-oxoglutarate aminotransferase | 2-Oxoglutarate + L-Cysteate <-> L-Glutamate + 3-Sulfopyruvate | cytosol | 2.6.1.1, 2.6.1.57, 2.6.1.27 | NC_012781_1_2262 or NC_012781_1_2662 or NC_012781_1_481 | -
3-Sulfino-L-alanine:2-oxoglutarate aminotransferase | 2-Oxoglutarate + 3-Sulfinoalanine <-> L-Glutamate + 3-Sulfinopyruvate | cytosol | 2.6.1.1, 2.6.1.57, 2.6.1.27 | NC_012781_1_2262 or NC_012781_1_2662 or NC_012781_1_481 | -
L-erythro-4-Hydroxyglutamate:2-oxoglutarate aminotransferase | 2-Oxoglutarate + (2S,4R)-2-amino-4-hydroxypentanedioate <-> L-Glutamate + (2R)-2-hydroxy-4-oxopentanedioate | cytosol | 2.6.1.1, 2.6.1.57, 2.6.1.27 | NC_012781_1_2262 or NC_012781_1_2662 or NC_012781_1_481 | -
Succinate:CoA ligase (ADP-forming) | ATP + CoA + Succinate <-> Phosphate + ADP + Succinyl-CoA | cytosol | 6.2.1.5 | - | -
Itaconate:CoA ligase (ADP-forming) | H+ + ATP + CoA + Itaconate <-> Phosphate + ADP + Itaconyl-CoA | cytosol | 6.2.1.5 | - | -

Genes: NC_012781_1_2262, NC_012781_1_2662, NC_012781_1_481

Subsystem: TCA cycle VIII (Chlamydia)